One subsystem of JX_bin_29_pep (JianfengLiu1/Biohydrogen_GEMs_iMeta), a genome-scale metabolic model of an organism or community that the file does not name: 3 reactions.
The model file names no subsystems; reactions are grouped by the subsystem or pathway that their identifiers have in BiGG, VMH, KEGG or MetaCyc, so a group may be only a fragment of its pathway.

- Carbon monoxide [extracellular space] <=> Carbon monoxide [periplasm]. Co transport via diffusion (extracellular to periplasm), spontaneous (no gene).
Boundary reactions, extracellular space, both ways: 1,3-Propanediol; 5-Methylcytosine.

Subsystem: Transport, Outer Membrane